One subsystem of Fischerella-sp-NIES-3754 (paromita98/RECONSTRUCTION-OF-GENOME-SCALE-METABOLIC-MODEL), a genome-scale metabolic model of an organism or community that the file does not name: 3 reactions and 1 gene.

- UDP-glucose <=> UDP-galactose in the cytosol. UDPglucose 4-epimerase (EC 5.1.3.2), encoded by NZ_AP017305_1_3971182_3972180. MetaNetX MNXR105057.
- UDP-N-acetylglucosamine <=> UDP-N-acetyl-D-galactosamine in the cytosol. UDP-N-acetyl-D-glucosamine 4-epimerase (EC 5.1.3.2), encoded by NZ_AP017305_1_3971182_3972180. KEGG R00418; MetaNetX MNXR105027.
- dTDPglucose <=> dTDP-galactose in the cytosol. dTDPglucose 4-epimerase (EC 5.1.3.2), encoded by NZ_AP017305_1_3971182_3972180. KEGG R02984; MetaNetX MNXR107867.

Subsystem: UDP-alpha-D-galactose biosynthesis